miBC2022_Adlercreutzia_aquisgranensis_DSM108611-draft (thh32/MiMiC2): Calvin-Benson-Bassham cycle
Organism: an organism or community that the file does not name
6 reactions and 4 genes.

1. D-Fructose-1,6-bisphosphate 1-phosphohydrolase, EC 3.1.3.11
   H2O + D-fructose-1,6-bisphosphate → Phosphate + D-fructose-6-phosphate  (cytosol)
   Genes: NODE_8_length_153514_cov_386.086205_29238_31130

2. ATP:3-phospho-D-glycerate 1-phosphotransferase, EC 2.7.2.3
   ATP + 3-Phosphoglycerate ⇌ ADP + 1,3-Bisphospho-D-glycerate  (cytosol)
   Genes: NODE_4_length_210001_cov_364.168847_3638_4807

3. D-Glyceraldehyde-3-phosphate:NADP+ oxidoreductase(phosphorylating), EC 1.2.1.13
   H+ + NADPH + 1,3-Bisphospho-D-glycerate → Phosphate + NADP + Glyceraldehyde3-phosphate  (cytosol)
   Genes: NODE_4_length_210001_cov_364.168847_2373_3530

4. D-glyceraldehyde-3-phosphate aldose-ketose-isomerase, EC 5.3.1.1
   Glyceraldehyde3-phosphate ⇌ Glycerone-phosphate  (cytosol)
   Genes: NODE_4_length_210001_cov_364.168847_4839_5591

5. beta-D-Fructose 1,6-bisphosphate 1-phosphohydrolase, EC 3.1.3.11
   H2O + 1,6-di-O-phosphonato-beta-D-fructofuranose → Phosphate + 6-O-phosphonato-beta-D-fructofuranose  (cytosol)
   Genes: NODE_8_length_153514_cov_386.086205_29238_31130

6. Fructose-bisphosphatase, EC 3.1.3.11
   H2O + 1,6-di-O-phosphonato-beta-D-fructofuranose → Phosphate + D-fructose-6-phosphate  (cytosol)
   Genes: NODE_8_length_153514_cov_386.086205_29238_31130